# Phosphatidylethanolamine Biosynthesis PE(TXB2/15:0) (SMP0127677, PW129296)

Organism: Homo sapiens
Category: Metabolite Pathway / Metabolic

## Summary
Phosphatidylethanolamines (PE) are a class of phospholipids that incorporate a phosphoric acid headgroup into a diacylglycerol backbone. They are the second most abundant phospholipid in eukaryotic cell membranes, and contrary to phosphatidylcholine, it is concentrated with phosphatidylserine in the cell membrane's inner leaflet. In Homo sapiens, there exist two phosphatidylethanolamine biosynthesis pathways. In the visualization, all enzymes that are dark green in colour are membrane-localized. The first pathway synthesizes phosphatidylethanolamine from ethanolamine via the Kennedy pathway. First, the cytosol-localized enzyme choline/ethanolamine kinase catalyzes the conversion of choline into phosphocholine. Second, choline-phosphate cytidylyltransferase, localized to the endoplasmic reticulum membrane, catalyzes the conversion of phosphocholine to CDP-choline. Last, choline/ethanolaminephosphotransferase catalyzes phosphatidylcholine biosynthesis from CDP-choline. It requires either magnesium or manganese ions as cofactors. Phosphatidylethanolamine is also synthesized from phosphatidylserine at the mitochondrial inner membrane by phosphatidylserine decarboxylase. Phosphatidylserine, itself, is synthesized using a base-exchange reaction with phosphatidylcholine. This reaction is catalyzed by phosphatidylserine synthase which is located in the endoplasmic reticulum membrane.

## Proteins
Choline/ethanolamine kinase (CHKB, Q9Y259); Ethanolamine-phosphate cytidylyltransferase (PCYT2, Q99447); PhosphatidylSerine SYnthase; Choline/EthanolaminePhosphoTransferase

## Genes in the diagram
CHKA, PTDSS1, PISD, CEPT1

## Metabolites
Adenosine diphosphate; Adenosine triphosphate; Carbon dioxide; CDP-ethanolamine; Choline; Cytidine monophosphate; Cytidine triphosphate; Ethanolamine; Hydrogen Ion; L-Serine; O-Phosphoethanolamine; Phosphatidylcholine; Pyrophosphate

## Reactions among these elements
1. Ethanolamine + Adenosine triphosphate => O-Phosphoethanolamine + Adenosine diphosphate + Hydrogen Ion; catalyst: Choline/ethanolamine kinase (CHKA)
2. Cytidine triphosphate + O-Phosphoethanolamine => Pyrophosphate + CDP-ethanolamine; catalyst: Ethanolamine-phosphate cytidylyltransferase (PCYT2)

## References
PMID 22791820, PMID 10893425, PMID 19915674, PMID 1618328, PMID 16554811, PMID 15489334, PMID 9083101, PMID 14702039